One subsystem of KBase model GCF_001484605.1, a genome-scale metabolic model of Pseudarthrobacter sulfonivorans: 7 reactions and 6 genes.
The model file names no subsystems; reactions are grouped by the subsystem or pathway that their identifiers have in BiGG, VMH, KEGG or MetaCyc, so a group may be only a fragment of its pathway.

reaction | equation | compartment | EC | gene rule | PMID
Lactose galactohydrolase | H2O + LACT <-> D-Glucose + Galactose | cytosol | 3.2.1.108, 3.2.1.23 | AU252_RS14715 and AU252_RS16420 | -
Amylomaltase (maltohexaose) | Maltose + Maltohexaose <-> D-Glucose + Maltoheptaose | cytosol | 2.4.1.25 | AU252_RS08540 | -
D-Mannitol-1-phosphate:NAD+ 5-oxidoreductase | NAD + D-mannitol-1-phosphate <-> NADH + H+ + D-fructose-6-phosphate | cytosol | 1.1.1.17 | AU252_RS11005 | -
Arbutin 6-phosphate glucohydrolase | H2O + Arbutin-6P <-> D-glucose-6-phosphate + Quinol | cytosol | 3.2.1.86 | AU252_RS17260 | -
Glycolate oxidase | Glycolate + Ubiquinone-8 <-> Glyoxalate + Ubiquinol-8 | cytosol | - | AU252_RS06485 | -
Glycolate oxidase | Glycolate + Menaquinone 8 -> Glyoxalate + Menaquinol 8 | cytosol | - | AU252_RS06485 | -
Glycolate oxidase | Glycolate + 2-Demethylmenaquinone 8 -> Glyoxalate + 2-Demethylmenaquinol 8 | cytosol | - | AU252_RS06485 | -

Subsystem: Alternate Carbon Metabolism